Tyrosine, Tryptophan, and Phenylalanine Metabolism in an organism or community that the file does not name
Subsystem of BU_carveme_hom (zimmmermann-kogadeeva-group/GEMsembler), a genome-scale metabolic model of an organism or community that the file does not name. It holds 21 reactions and 22 genes.
The model file names no subsystems; reactions are grouped by the subsystem or pathway that their identifiers have in BiGG, VMH, KEGG or MetaCyc, so a group may be only a fragment of its pathway.

1. 3-deoxy-D-arabino-heptulosonate 7-phosphate synthetase (DDPA), EC 2.5.1.54
   D-Erythrose 4-phosphate + H2O + Phosphoenolpyruvate -> 2-Dehydro-3-deoxy-D-arabino-heptonate 7-phosphate + Phosphate  (cytosol)
   Genes: WP_005829998.1

2. 3-dehydroquinate synthase (DHQS), EC 4.2.3.4
   2-Dehydro-3-deoxy-D-arabino-heptonate 7-phosphate -> 3-Dehydroquinate + Phosphate  (cytosol)
   Genes: WP_005824084.1

3. 3-dehydroquinate dehydratase, irreversible (DHQTi), EC 4.2.1.10
   3-Dehydroquinate -> 3-Dehydroshikimate + H2O  (cytosol)
   Genes: WP_005830766.1 or WP_005831786.1

4. Shikimate dehydrogenase (SHK3Dr), EC 1.1.1.25, 1.1.1.282
   3-Dehydroshikimate + H+ + NADPH <-> NADP+ + Shikimate  (cytosol)
   Genes: WP_005823689.1

5. Shikimate kinase (SHKK), EC 2.7.1.71
   ATP + Shikimate -> ADP + H+ + Shikimate 5-phosphate  (cytosol)
   Genes: WP_005824084.1

6. 3-phosphoshikimate 1-carboxyvinyltransferase (PSCVT), EC 2.5.1.19
   Phosphoenolpyruvate + Shikimate 5-phosphate <-> 5-O-(1-Carboxyvinyl)-3-phosphoshikimate + Phosphate  (cytosol)
   Genes: WP_008665722.1

7. Chorismate synthase (CHORS), EC 4.2.3.5
   5-O-(1-Carboxyvinyl)-3-phosphoshikimate -> Chorismate + Phosphate  (cytosol)
   Genes: WP_005827187.1

8. Anthranilate synthase (ANS), EC 4.1.3.27
   Chorismate + L-Glutamine -> Anthranilate + L-Glutamate + H+ + Pyruvate  (cytosol)
   Genes: WP_005824166.1 or WP_005827521.1 or WP_005827523.1 or WP_034525535.1 or (WP_005827523.1 and WP_034525535.1)

9. Anthranilate phosphoribosyltransferase (ANPRT), EC 2.4.2.18
   Anthranilate + 5-Phospho-alpha-D-ribose 1-diphosphate -> Diphosphate + N-(5-Phospho-D-ribosyl)anthranilate  (cytosol)
   Genes: WP_005827521.1 or WP_034525535.1

10. Phosphoribosylanthranilate isomerase (irreversible) (PRAIi), EC 5.3.1.24
   N-(5-Phospho-D-ribosyl)anthranilate -> 1-(2-Carboxyphenylamino)-1-deoxy-D-ribulose 5-phosphate  (cytosol)
   Genes: WP_034525534.1

11. Indole-3-glycerol-phosphate synthase (IGPS), EC 4.1.1.48
   1-(2-Carboxyphenylamino)-1-deoxy-D-ribulose 5-phosphate + H+ -> C'-(3-Indolyl)-glycerol 3-phosphate + CO2 + H2O  (cytosol)
   Genes: WP_005827518.1

12. Tryptophan synthase (indoleglycerol phosphate) (TRPS1), EC 4.2.1.20
   C'-(3-Indolyl)-glycerol 3-phosphate + L-Serine -> Glyceraldehyde 3-phosphate + H2O + L-Tryptophan  (cytosol)
   Genes: WP_005827514.1 or WP_171029006.1 or (WP_005827514.1 and WP_005831725.1) or (WP_005827514.1 and WP_171029006.1) or (WP_005831725.1 and WP_171029006.1)

13. Tryptophanase (L-tryptophan) (TRPAS2), EC 4.1.99.1
   H2O + L-Tryptophan <-> Indole + Ammonium + Pyruvate  (cytosol)
   Genes: WP_005826739.1

14. Tryptophan synthase (indole) (TRPS2), EC 4.2.1.122, 4.2.1.20
   Indole + L-Serine -> H2O + L-Tryptophan  (cytosol)
   Genes: WP_005831725.1 or WP_171029006.1

15. Tryptophan synthase (indoleglycerol phosphate) (TRPS3), EC 4.1.2.8, 4.2.1.20
   C'-(3-Indolyl)-glycerol 3-phosphate -> Glyceraldehyde 3-phosphate + Indole  (cytosol)
   Genes: WP_005827514.1 or WP_171029006.1

16. Phenylalanine transaminase (PHETA1), EC 2.6.1.1, 2.6.1.5, 2.6.1.57, 2.6.1.9
   2-Oxoglutarate + L-Phenylalanine <-> L-Glutamate + Phenylpyruvate  (cytosol)
   Genes: WP_005825966.1 or WP_005834870.1 or WP_034526055.1

17. Tyrosine transaminase (TYRTA), EC 2.6.1.1, 2.6.1.5, 2.6.1.57, 2.6.1.9
   2-Oxoglutarate + L-Tyrosine <-> 3-(4-Hydroxyphenyl)pyruvate + L-Glutamate  (cytosol)
   Genes: WP_005825966.1 or WP_005834870.1 or WP_034526055.1

18. Tyrosine transaminase  irreversible (TYRTAi), EC 2.6.1.1, 2.6.1.5, 2.6.1.57, 2.6.1.9
   3-(4-Hydroxyphenyl)pyruvate + L-Glutamate -> 2-Oxoglutarate + L-Tyrosine  (cytosol)
   Genes: WP_005825966.1 or WP_005834870.1

19. Chorismate mutase (CHORM), EC 5.4.99.5
   Chorismate -> Prephenate  (cytosol)
   Genes: WP_005829995.1 or WP_005829998.1 or WP_005830004.1

20. Prephenate dehydrogenase (PPND), EC 1.3.1.12
   NAD+ + Prephenate -> 3-(4-Hydroxyphenyl)pyruvate + CO2 + NADH  (cytosol)
   Genes: WP_005829995.1

21. Prephenate dehydratase (PPNDH), EC 4.2.1.51, 4.2.1.91
   H+ + Prephenate -> CO2 + H2O + Phenylpyruvate  (cytosol)
   Genes: WP_005830004.1

Genes: WP_005827521.1, WP_034525535.1, WP_005824166.1, WP_005827523.1, WP_005829995.1, WP_005829998.1, WP_005830004.1, WP_005827187.1, WP_005824084.1, WP_005830766.1, WP_005831786.1, WP_005827518.1, WP_005825966.1, WP_005834870.1, WP_034526055.1, WP_034525534.1, WP_008665722.1, WP_005823689.1, WP_005826739.1, WP_005827514.1, WP_171029006.1, WP_005831725.1